agita_genomic (mishakula-group/Dechloromonas_agitata_GSM): adenosylcobalamin salvage from cobalamin
Organism: an organism or community that the file does not name
4 reactions and 1 gene.

1. ATP:cob(I)yrinic acid-a,c-diamide Cobeta-adenosyltransferase, EC 2.5.1.17
   ATP-c0 + Cob(I)yrinate diamide <=> Triphosphate-c0 + Adenosyl cobyrinate diamide-c0  (cytosol)
   Genes: NZ_KI912532_1_1088362_1087787

2. ATP:cobinamide Cobeta-adenosyltransferase, EC 2.5.1.17
   ATP-c0 + Cobinamide <=> Triphosphate-c0 + Adenosyl cobinamide-c0  (cytosol)
   Genes: NZ_KI912532_1_1088362_1087787

3. ATP:cob(I)alamin Co-beta-adenosyltransferase, EC 2.5.1.17
   ATP-c0 + Cbl <=> Triphosphate-c0 + Calomide-c0  (cytosol)
   Genes: NZ_KI912532_1_1088362_1087787

4. cob(I)alamin adenosyltransferase, EC 2.5.1.17
   H2O-c0 + ATP-c0 + Cbl => PPi-c0 + Phosphate-c0 + H+-c0 + Calomide-c0  (cytosol)
   Genes: NZ_KI912532_1_1088362_1087787